Biosynthesis of cofactors - Mycobacterium avium subsp. paratuberculosis E93 (part 1 of 2)
KEGG pathway mavu01240
Organism: Mycobacterium avium subsp. paratuberculosis E93 (Prokaryotes > Bacteria > Actinomycetota > Mycobacterium)
Derived from the reference map by orthology, which does not show that the pathway is active here.
Class: Pathway map

[Siroheme biosynthesis, glutamyl-tRNA => siroheme (module M00846, complete in this genome)]
(1) L-Glutamyl-tRNA(Glu) => (S)-4-Amino-5-oxopentanoate. L-Glutamyl-tRNA(Glu) + NADPH + H+ <=> (S)-4-Amino-5-oxopentanoate + tRNA(Glu) + NADP+ (R04109, EC 1.2.1.70). Catalysed by glutamyl-tRNA reductase: RE97_20515.
(2) (S)-4-Amino-5-oxopentanoate => 5-Aminolevulinate. 5-Aminolevulinate <=> (S)-4-Amino-5-oxopentanoate (R02272, EC 5.4.3.8). Catalysed by glutamate-1-semialdehyde 2,1-aminomutase: RE97_20605.
(3) 5-Aminolevulinate => Porphobilinogen. 2 5-Aminolevulinate <=> Porphobilinogen + 2 H2O (R00036, EC 4.2.1.24). Catalysed by porphobilinogen synthase: RE97_20530.
(4) Porphobilinogen => Hydroxymethylbilane. 4 Porphobilinogen + H2O <=> Hydroxymethylbilane + 4 Ammonia (R00084, EC 2.5.1.61). Catalysed by hydroxymethylbilane synthase: RE97_20520.
(5) Hydroxymethylbilane => Uroporphyrinogen III. Hydroxymethylbilane <=> Uroporphyrinogen III + H2O (R03165, EC 4.2.1.75). Catalysed by uroporphyrinogen-III synthase: RE97_00305; uroporphyrinogen III methyltransferase / synthase: RE97_20525.
(6) Uroporphyrinogen III => Precorrin 2. 2 S-Adenosyl-L-methionine + Uroporphyrinogen III <=> 2 S-Adenosyl-L-homocysteine + Precorrin 2 (R03194, EC 2.1.1.107). Catalysed by uroporphyrin-III C-methyltransferase / precorrin-2 dehydrogenase / sirohydrochlorin ferrochelatase: RE97_04370; uroporphyrinogen III methyltransferase / synthase: RE97_20525.
(7) Precorrin 2 => Sirohydrochlorin. Precorrin 2 + NAD+ <=> Sirohydrochlorin + NADH + H+ (R03947, EC 1.3.1.76). Catalysed by uroporphyrin-III C-methyltransferase / precorrin-2 dehydrogenase / sirohydrochlorin ferrochelatase: RE97_04370.
(8) Sirohydrochlorin => Siroheme. Siroheme + 2 H+ <=> Fe2+ + Sirohydrochlorin (R02864, EC 4.99.1.4). Catalysed by uroporphyrin-III C-methyltransferase / precorrin-2 dehydrogenase / sirohydrochlorin ferrochelatase: RE97_04370.

[Pyrimidine ribonucleotide biosynthesis, UMP => UDP/UTP,CDP/CTP (module M00052, complete in this genome)]
(1) UMP <=> UDP. ATP + UMP <=> ADP + UDP (R00158, EC 2.7.4.22). Catalysed by uridylate kinase: pyrH (RE97_04220).
(2) UDP <=> UTP. ATP + UDP <=> ADP + UTP (R00156, EC 2.7.4.6). Catalysed by nucleoside-diphosphate kinase: RE97_07750.
(3) UTP => CTP. ATP + UTP + Ammonia <=> ADP + Orthophosphate + CTP (R00571, EC 6.3.4.2). Catalysed by CTP synthase: RE97_12145. Alternatively: ATP + UTP + L-Glutamine + H2O <=> ADP + Orthophosphate + CTP + L-Glutamate (R00573, EC 6.3.4.2). Catalysed by CTP synthase: RE97_12145.
(4) CTP <=> CDP. ATP + CDP <=> ADP + CTP (R00570, EC 2.7.4.6). Catalysed by nucleoside-diphosphate kinase: RE97_07750.

[Pantothenate biosynthesis, valine/L-aspartate => pantothenate (module M00119, complete in this genome)]
(1) L-Valine <=> 3-Methyl-2-oxobutanoic acid. L-Valine + 2-Oxoglutarate <=> 3-Methyl-2-oxobutanoic acid + L-Glutamate (R01214, EC 2.6.1.42). Catalysed by branched-chain amino acid aminotransferase: RE97_09385.
(2) 3-Methyl-2-oxobutanoic acid => 2-Dehydropantoate. 5,10-Methylenetetrahydrofolate + 3-Methyl-2-oxobutanoic acid + H2O <=> Tetrahydrofolate + 2-Dehydropantoate (R01226, EC 2.1.2.11). Catalysed by 3-methyl-2-oxobutanoate hydroxymethyltransferase: RE97_09280.
(3) 2-Dehydropantoate => (R)-Pantoate. (R)-Pantoate + NADP+ <=> 2-Dehydropantoate + NADPH + H+ (R02472, EC 1.1.1.169). Catalysed by 2-dehydropantoate 2-reductase: RE97_13870, RE97_20585.
(4) New starting compound: L-Aspartate => beta-Alanine. L-Aspartate <=> beta-Alanine + CO2 (R00489, EC 4.1.1.11). Catalysed by aspartate 1-decarboxylase: RE97_16945.
(5) (R)-Pantoate + beta-Alanine => Pantothenate. ATP + (R)-Pantoate + beta-Alanine <=> AMP + Diphosphate + Pantothenate (R02473, EC 6.3.2.1). Catalysed by pantoate--beta-alanine ligase: RE97_16950.

[Coenzyme A biosynthesis, pantothenate => CoA (module M00120, complete in this genome)]
(1) Pantothenate => D-4'-Phosphopantothenate. ATP + Pantothenate <=> ADP + D-4'-Phosphopantothenate (R03018, EC 2.7.1.33). Catalysed by type I pantothenate kinase: RE97_05540; type III pantothenate kinase: RE97_16940.
(2) D-4'-Phosphopantothenate => (R)-4'-Phosphopantothenoyl-L-cysteine. CTP + D-4'-Phosphopantothenate + L-Cysteine <=> CMP + Diphosphate + (R)-4'-Phosphopantothenoyl-L-cysteine (R04231, EC 6.3.2.5). Catalysed by phosphopantothenoylcysteine decarboxylase / phosphopantothenate---cysteine ligase: RE97_13555.
(3) (R)-4'-Phosphopantothenoyl-L-cysteine => Pantetheine 4'-phosphate. (R)-4'-Phosphopantothenoyl-L-cysteine <=> Pantetheine 4'-phosphate + CO2 (R03269, EC 4.1.1.36). Catalysed by phosphopantothenoylcysteine decarboxylase / phosphopantothenate---cysteine ligase: RE97_13555.
(4) Pantetheine 4'-phosphate => Dephospho-CoA. ATP + Pantetheine 4'-phosphate <=> Diphosphate + Dephospho-CoA (R03035, EC 2.7.7.3). Catalysed by pantetheine-phosphate adenylyltransferase: RE97_03930.
(5) Dephospho-CoA => CoA. ATP + Dephospho-CoA <=> ADP + CoA (R00130, EC 2.7.1.24). Catalysed by dephospho-CoA kinase: coaE (RE97_12555).

[Biotin biosynthesis, pimeloyl-ACP/CoA => biotin (module M00123, complete in this genome)]
(1) Pimeloyl-[acyl-carrier protein] => 8-Amino-7-oxononanoate. Pimeloyl-[acyl-carrier protein] + L-Alanine <=> 8-Amino-7-oxononanoate + Acyl-carrier protein + CO2 (R10124, EC 2.3.1.47). Catalysed by 8-amino-7-oxononanoate synthase: RE97_12820.
(2) New starting compound: Pimeloyl-CoA => 8-Amino-7-oxononanoate. Pimeloyl-CoA + L-Alanine <=> 8-Amino-7-oxononanoate + CoA + CO2 (R03210, EC 2.3.1.47). Catalysed by 8-amino-7-oxononanoate synthase: RE97_12820.
(3) 8-Amino-7-oxononanoate => 7,8-Diaminononanoate. S-Adenosyl-L-methionine + 8-Amino-7-oxononanoate <=> S-Adenosyl-4-methylthio-2-oxobutanoate + 7,8-Diaminononanoate (R03231, EC 2.6.1.62). Catalysed by adenosylmethionine---8-amino-7-oxononanoate aminotransferase: RE97_12825.
(4) 7,8-Diaminononanoate => Dethiobiotin. ATP + 7,8-Diaminononanoate + CO2 <=> ADP + Orthophosphate + Dethiobiotin (R03182, EC 6.3.3.3). Catalysed by dethiobiotin synthetase: RE97_12815.
(5) Dethiobiotin => Biotin. Dethiobiotin + Sulfur donor + 2 S-Adenosyl-L-methionine + 2 e- + 2 H+ <=> Biotin + 2 L-Methionine + 2 5'-Deoxyadenosine (R01078, EC 2.8.1.6). Catalysed by biotin synthase: RE97_12775.

[Adenine ribonucleotide biosynthesis, IMP => ADP,ATP (module M00049, complete in this genome)]
(1) IMP => N6-(1,2-Dicarboxyethyl)-AMP. GTP + IMP + L-Aspartate <=> GDP + Orthophosphate + N6-(1,2-Dicarboxyethyl)-AMP (R01135, EC 6.3.4.4). Catalysed by adenylosuccinate synthase: RE97_19840.
(2) N6-(1,2-Dicarboxyethyl)-AMP => AMP. N6-(1,2-Dicarboxyethyl)-AMP <=> Fumarate + AMP (R01083, EC 4.3.2.2). Catalysed by adenylosuccinate lyase: RE97_16180.
(3) AMP => ADP. ATP + AMP <=> 2 ADP (R00127, EC 2.7.4.3). Catalysed by adenylate kinase: RE97_21530.
(4) ADP => ATP. ATP + NDP <=> ADP + Nucleoside triphosphate (R00331, EC 2.7.4.6). Catalysed by nucleoside-diphosphate kinase: RE97_07750.

[Lipoic acid biosynthesis, plants and bacteria, octanoyl-ACP => dihydrolipoyl-E2/H (module M00881, complete in this genome)]
(1) Octanoyl-[acp] => [Lipoyl-carrier protein E2]-N6-octanoyl-L-lysine. Octanoyl-[acp] + Lipoyl-carrier protein E2 <=> [Lipoyl-carrier protein E2]-N6-octanoyl-L-lysine + Acyl-carrier protein (R12427, EC 2.3.1.181). Catalysed by lipoyl(octanoyl) transferase: RE97_09340.
(2) [Lipoyl-carrier protein E2]-N6-octanoyl-L-lysine => Enzyme N6-(dihydrolipoyl)lysine. [Lipoyl-carrier protein E2]-N6-octanoyl-L-lysine + [Fe-S] cluster scaffold protein carrying a [4Fe-4S]2+ cluster + 2 S-Adenosyl-L-methionine + 2 Reduced [2Fe-2S] ferredoxin + 8 H+ <=> Enzyme N6-(dihydrolipoyl)lysine + [Fe-S] cluster scaffold protein + 2 Hydrogen sulfide + 4 Fe2+ + 2 L-Methionine + 2 5'-Deoxyadenosine + 2 Oxidized [2Fe-2S] ferredoxin (R12423, EC 2.8.1.8). Catalysed by lipoyl synthase: RE97_09335.
(3) From the substrate of step 1: Octanoyl-[acp] => [Glycine cleavage system H]-N6-octanoyl-L-lysine. Octanoyl-[acp] + Glycine cleavage system H <=> [Glycine cleavage system H]-N6-octanoyl-L-lysine + Acyl-carrier protein (R12428, EC 2.3.1.181). Catalysed by lipoyl(octanoyl) transferase: RE97_09340.
(4) [Glycine cleavage system H]-N6-octanoyl-L-lysine => Dihydrolipoylprotein. [Glycine cleavage system H]-N6-octanoyl-L-lysine + [Fe-S] cluster scaffold protein carrying a [4Fe-4S]2+ cluster + 2 S-Adenosyl-L-methionine + 2 Reduced [2Fe-2S] ferredoxin + 8 H+ <=> Dihydrolipoylprotein + [Fe-S] cluster scaffold protein + 2 Hydrogen sulfide + 4 Fe2+ + 2 L-Methionine + 2 5'-Deoxyadenosine + 2 Oxidized [2Fe-2S] ferredoxin (R12424, EC 2.8.1.8). Catalysed by lipoyl synthase: RE97_09335.

[Cobalamin biosynthesis, aerobic, uroporphyrinogen III => precorrin 2 => cobyrinate a,c-diamide (module M00925, partly present)]
(1) Uroporphyrinogen III => Precorrin 2. Reaction R03194 (RE97_04370, RE97_20525), as in step 6 of module M00846.
(2) Precorrin 2 => Precorrin 3A. S-Adenosyl-L-methionine + Precorrin 2 <=> S-Adenosyl-L-homocysteine + Precorrin 3A + H+ (R03948, EC 2.1.1.130). Catalysed by precorrin-2 C20-methyltransferase / precorrin-3B C17-methyltransferase: RE97_10055.
(3) Precorrin 3A => Precorrin 3B. Precorrin 3A + Oxygen + NADH + H+ <=> Precorrin 3B + NAD+ + H2O (R05217, EC 1.14.13.83). Catalysed by precorrin-3B synthase: RE97_10065.
(4) Precorrin 3B => Precorrin 4. S-Adenosyl-L-methionine + Precorrin 3B <=> S-Adenosyl-L-homocysteine + Precorrin 4 (R05180, EC 2.1.1.131). Catalysed by precorrin-2 C20-methyltransferase / precorrin-3B C17-methyltransferase: RE97_10055.
(5) Precorrin 4 => Precorrin 5. S-Adenosyl-L-methionine + Precorrin 4 <=> S-Adenosyl-L-homocysteine + Precorrin 5 (R05181, EC 2.1.1.133). Catalysed by precorrin-4/cobalt-precorrin-4 C11-methyltransferase: RE97_10035.
(6) Precorrin 5 => Precorrin 6X. Precorrin 6X + Acetate + S-Adenosyl-L-homocysteine <=> Precorrin 5 + S-Adenosyl-L-methionine + H2O (R05219, EC 2.1.1.152). Catalysed by precorrin-6A synthase: RE97_14780.
(7) Precorrin 6X => Precorrin 6Y. Precorrin 6Y + NADP+ <=> Precorrin 6X + NADPH + H+ (R05150, EC 1.3.1.54). Catalysed by precorrin-6A/cobalt-precorrin-6A reductase: RE97_10040.
(8) Precorrin 6Y => Precorrin 8X. 2 S-Adenosyl-L-methionine + Precorrin 6Y <=> 2 S-Adenosyl-L-homocysteine + Precorrin 8X + CO2 (R05149, EC 2.1.1.132). Catalysed by precorrin-6B C5,15-methyltransferase / cobalt-precorrin-6B C5,C15-methyltransferase: RE97_10030.
(9) Precorrin 8X <=> Hydrogenobyrinate (R05177, EC 5.4.99.61). Catalysed by precorrin-8X/cobalt-precorrin-8 methylmutase: RE97_10060.
(10) Hydrogenobyrinate => Hydrogenobyrinate a,c diamide. Hydrogenobyrinate + 2 L-Glutamine + 2 ATP + 2 H2O <=> Hydrogenobyrinate a,c diamide + 2 Orthophosphate + 2 L-Glutamate + 2 ADP (R05224, EC 6.3.5.9). Catalysed by cobyrinic acid a,c-diamide synthase: RE97_04365.
(11) Hydrogenobyrinate a,c diamide => Cob(II)yrinate a,c diamide. Hydrogenobyrinate a,c diamide + Cobalt ion + ATP + H2O <=> Cob(II)yrinate a,c diamide + Orthophosphate + ADP + H+ (R05227, EC 6.6.1.2). Catalysed by cobaltochelatase CobN: cobN (RE97_10090).

[Riboflavin biosynthesis, plants and bacteria, GTP => riboflavin/FMN/FAD (module M00125, partly present)]
(1) GTP => 2,5-Diamino-6-(5-phospho-D-ribosylamino)pyrimidin-4(3H)-one. GTP + 4 H2O <=> Formate + 2,5-Diamino-6-(5-phospho-D-ribosylamino)pyrimidin-4(3H)-one + 2 Orthophosphate (R00425, EC 3.5.4.25). Catalysed by 3,4-dihydroxy 2-butanone 4-phosphate synthase / GTP cyclohydrolase II: RE97_13480.
(2) 2,5-Diamino-6-(5-phospho-D-ribosylamino)pyrimidin-4(3H)-one => 5-Amino-6-(5'-phosphoribosylamino)uracil. 2,5-Diamino-6-(5-phospho-D-ribosylamino)pyrimidin-4(3H)-one + H2O <=> 5-Amino-6-(5'-phosphoribosylamino)uracil + Ammonia (R03459, EC 3.5.4.26). Catalysed by diaminohydroxyphosphoribosylaminopyrimidine deaminase / 5-amino-6-(5-phosphoribosylamino)uracil reductase: RE97_13500.
(3) 5-Amino-6-(5'-phosphoribosylamino)uracil => 5-Amino-6-(5'-phospho-D-ribitylamino)uracil. 5-Amino-6-(5'-phospho-D-ribitylamino)uracil + NADP+ <=> 5-Amino-6-(5'-phosphoribosylamino)uracil + NADPH + H+ (R03458, EC 1.1.1.193). Catalysed by diaminohydroxyphosphoribosylaminopyrimidine deaminase / 5-amino-6-(5-phosphoribosylamino)uracil reductase: RE97_13500.
(4) 5-Amino-6-(5'-phospho-D-ribitylamino)uracil => 5-Amino-6-(1-D-ribitylamino)uracil. Reaction R07280. No gene is listed for this step.
(5) New starting compound: D-Ribulose 5-phosphate => L-3,4-Dihydroxybutan-2-one 4-phosphate. D-Ribulose 5-phosphate <=> L-3,4-Dihydroxybutan-2-one 4-phosphate + Formate (R07281, EC 4.1.99.12). Catalysed by 3,4-dihydroxy 2-butanone 4-phosphate synthase / GTP cyclohydrolase II: RE97_13480.
(6) 5-Amino-6-(1-D-ribitylamino)uracil + L-3,4-Dihydroxybutan-2-one 4-phosphate => 6,7-Dimethyl-8-(D-ribityl)lumazine. 5-Amino-6-(1-D-ribitylamino)uracil + L-3,4-Dihydroxybutan-2-one 4-phosphate <=> 6,7-Dimethyl-8-(D-ribityl)lumazine + 2 H2O + Orthophosphate (R04457, EC 2.5.1.78). Catalysed by 6,7-dimethyl-8-ribityllumazine synthase: RE97_13475.
(7) 6,7-Dimethyl-8-(D-ribityl)lumazine => Riboflavin. 2 6,7-Dimethyl-8-(D-ribityl)lumazine <=> Riboflavin + 5-Amino-6-(1-D-ribitylamino)uracil (R00066, EC 2.5.1.9). Catalysed by riboflavin synthase: RE97_13485.
(8) Riboflavin => FMN. ATP + Riboflavin <=> ADP + FMN (R00549, EC 2.7.1.26). Catalysed by riboflavin kinase / FMN adenylyltransferase: RE97_04490.
(9) FMN => FAD. ATP + FMN <=> Diphosphate + FAD (R00161, EC 2.7.7.2). Catalysed by riboflavin kinase / FMN adenylyltransferase: RE97_04490.

[Heme biosynthesis, plants and bacteria, glutamate => heme (module M00121, partly present)]
(1) L-Glutamate => L-Glutamyl-tRNA(Glu). tRNA(Glu) + L-Glutamate + ATP <=> L-Glutamyl-tRNA(Glu) + Diphosphate + AMP (R05578, EC 6.1.1.17). Catalysed by glutamyl-tRNA synthetase: RE97_03775.
(2) L-Glutamyl-tRNA(Glu) => (S)-4-Amino-5-oxopentanoate. Reaction R04109 (RE97_20515), as in step 1 of module M00846.
(3) (S)-4-Amino-5-oxopentanoate => 5-Aminolevulinate. Reaction R02272 (RE97_20605), as in step 2 of module M00846.
(4) 5-Aminolevulinate => Porphobilinogen. Reaction R00036 (RE97_20530), as in step 3 of module M00846.
(5) Porphobilinogen => Hydroxymethylbilane. Reaction R00084 (RE97_20520), as in step 4 of module M00846.
(6) Hydroxymethylbilane => Uroporphyrinogen III. Reaction R03165 (RE97_00305, RE97_20525), as in step 5 of module M00846.
(7) Uroporphyrinogen III => Coproporphyrinogen III. Uroporphyrinogen III <=> Coproporphyrinogen III + 4 CO2 (R03197, EC 4.1.1.37). Catalysed by uroporphyrinogen decarboxylase: RE97_04980.
(8) Coproporphyrinogen III => Protoporphyrinogen IX. Reaction R03220 or R06895. No gene is listed for this step.
(9) Protoporphyrinogen IX => Protoporphyrin. Reaction R03222 or R09489 or R12605. No gene is listed for this step.
(10) Protoporphyrin => Heme. Protoporphyrin + Fe2+ <=> Heme + 2 H+ (R00310, EC 4.98.1.1). Catalysed by protoporphyrin/coproporphyrin ferrochelatase: RE97_13130.

[Cobalamin biosynthesis, cobyrinate a,c-diamide => cobalamin (module M00122, partly present)]
(1) Cob(II)yrinate a,c diamide => Adenosyl cobyrinate a,c diamide. 2 ATP + 2 Cob(II)yrinate a,c diamide + [Reduced NADPH---hemoprotein reductase] <=> 2 Triphosphate + 2 Adenosyl cobyrinate a,c diamide + [Oxidized NADPH---hemoprotein reductase] (R12184, EC 2.5.1.17). Catalysed by cob(I)alamin adenosyltransferase: RE97_06795; cob(I)alamin adenosyltransferase: RE97_04360.
(2) Adenosyl cobyrinate a,c diamide => Adenosyl cobyrinate hexaamide. Adenosyl cobyrinate a,c diamide + 4 L-Glutamine + 4 ATP + 4 H2O <=> Adenosyl cobyrinate hexaamide + 4 L-Glutamate + 4 Orthophosphate + 4 ADP (R05225, EC 6.3.5.10). Catalysed by adenosylcobyric acid synthase: RE97_04285.
(3) Adenosyl cobyrinate hexaamide => Adenosyl cobinamide. Reaction R07302. No gene is listed for this step.
(4) Adenosyl cobinamide => Adenosyl cobinamide phosphate. Adenosyl cobinamide + ATP <=> Adenosyl cobinamide phosphate + ADP (R05221, EC 2.7.1.156). Catalysed by adenosylcobinamide kinase / adenosylcobinamide-phosphate guanylyltransferase: RE97_09400. Alternatively: Adenosyl cobinamide + GTP <=> Adenosyl cobinamide phosphate + GDP (R06558, EC 2.7.1.156). Catalysed by adenosylcobinamide kinase / adenosylcobinamide-phosphate guanylyltransferase: RE97_09400.
(5) Adenosyl cobinamide phosphate => Adenosine-GDP-cobinamide. Adenosyl cobinamide phosphate + GTP <=> Adenosine-GDP-cobinamide + Diphosphate (R05222, EC 2.7.7.62). Catalysed by adenosylcobinamide kinase / adenosylcobinamide-phosphate guanylyltransferase: RE97_09400.
(6) New starting compound: Dimethylbenzimidazole => N1-(5-Phospho-alpha-D-ribosyl)-5,6-dimethylbenzimidazole. Nicotinate D-ribonucleotide + Dimethylbenzimidazole <=> Nicotinate + N1-(5-Phospho-alpha-D-ribosyl)-5,6-dimethylbenzimidazole + H+ (R04148, EC 2.4.2.21). Catalysed by nicotinate-nucleotide--dimethylbenzimidazole phosphoribosyltransferase: RE97_09395.
(7) N1-(5-Phospho-alpha-D-ribosyl)-5,6-dimethylbenzimidazole => alpha-Ribazole. N1-(5-Phospho-alpha-D-ribosyl)-5,6-dimethylbenzimidazole + H2O <=> alpha-Ribazole + Orthophosphate (R04594, EC 3.1.3.73). Catalysed by ribonuclease H / adenosylcobalamin/alpha-ribazole phosphatase: RE97_09230.
(8) Adenosine-GDP-cobinamide + alpha-Ribazole => Cobamide coenzyme. Cobamide coenzyme + GMP <=> Adenosine-GDP-cobinamide + alpha-Ribazole (R05223, EC 2.7.8.26). Catalysed by adenosylcobinamide-GDP ribazoletransferase: RE97_09390.

[Heme biosynthesis, bacteria, glutamyl-tRNA => coproporphyrin III => heme (module M00926, partly present)]
(1) L-Glutamyl-tRNA(Glu) => (S)-4-Amino-5-oxopentanoate. Reaction R04109 (RE97_20515), as in step 1 of module M00846.
(2) (S)-4-Amino-5-oxopentanoate => 5-Aminolevulinate. Reaction R02272 (RE97_20605), as in step 2 of module M00846.
(3) 5-Aminolevulinate => Porphobilinogen. Reaction R00036 (RE97_20530), as in step 3 of module M00846.
(4) Porphobilinogen => Hydroxymethylbilane. Reaction R00084 (RE97_20520), as in step 4 of module M00846.
(5) Hydroxymethylbilane => Uroporphyrinogen III. Reaction R03165 (RE97_00305, RE97_20525), as in step 5 of module M00846.
(6) Uroporphyrinogen III => Coproporphyrinogen III. Reaction R03197 (RE97_04980), as in step 7 of module M00121.
(7) Coproporphyrinogen III => Coproporphyrin III. Reaction R04178. No gene is listed for this step.
(8) Coproporphyrin III => Fe-coproporphyrin III. Fe-coproporphyrin III + 2 H+ <=> Coproporphyrin III + Fe2+ (R11329, EC 4.99.1.9). Catalysed by protoporphyrin/coproporphyrin ferrochelatase: RE97_13130.
(9) Fe-coproporphyrin III => Heme. Fe-coproporphyrin III + 2 Hydrogen peroxide <=> Heme + 2 CO2 + 4 H2O (R11522, EC 1.3.98.5). Catalysed by hydrogen peroxide-dependent heme synthase: RE97_04990.

[Menaquinone biosynthesis, chorismate (+ polyprenyl-PP) => menaquinol (module M00116, partly present)]
(1) Chorismate <=> Isochorismate. Reaction R01717. No gene is listed for this step.
(2) Isochorismate => 2-Succinyl-5-enolpyruvyl-6-hydroxy-3-cyclohexene-1-carboxylate. Isochorismate + 2-Oxoglutarate <=> 2-Succinyl-5-enolpyruvyl-6-hydroxy-3-cyclohexene-1-carboxylate + CO2 (R08165, EC 2.2.1.9). Catalysed by 2-succinyl-5-enolpyruvyl-6-hydroxy-3-cyclohexene-1-carboxylate synthase: RE97_20760.
(3) 2-Succinyl-5-enolpyruvyl-6-hydroxy-3-cyclohexene-1-carboxylate => (1R,6R)-6-Hydroxy-2-succinylcyclohexa-2,4-diene-1-carboxylate. Reaction R08166. No gene is listed for this step.
(4) (1R,6R)-6-Hydroxy-2-succinylcyclohexa-2,4-diene-1-carboxylate => 2-Succinylbenzoate. 2-Succinylbenzoate + H2O <=> (1R,6R)-6-Hydroxy-2-succinylcyclohexa-2,4-diene-1-carboxylate (R04031, EC 4.2.1.113). Catalysed by o-succinylbenzoate synthase: RE97_20750.
(5) 2-Succinylbenzoate => 2-Succinylbenzoyl-CoA. ATP + 2-Succinylbenzoate + CoA <=> AMP + Diphosphate + 2-Succinylbenzoyl-CoA (R04030, EC 6.2.1.26). Catalysed by o-succinylbenzoate---CoA ligase: RE97_20690.
(6) 2-Succinylbenzoyl-CoA => 1,4-Dihydroxy-2-naphthoyl-CoA. 2-Succinylbenzoyl-CoA <=> 1,4-Dihydroxy-2-naphthoyl-CoA + H2O (R07263, EC 4.1.3.36). Catalysed by naphthoate synthase: RE97_20720.
(7) 1,4-Dihydroxy-2-naphthoyl-CoA => 1,4-Dihydroxy-2-naphthoate. 1,4-Dihydroxy-2-naphthoyl-CoA + H2O <=> 1,4-Dihydroxy-2-naphthoate + CoA (R07262, EC 3.1.2.28). Catalysed by 1,4-dihydroxy-2-naphthoyl-CoA hydrolase: RE97_11345.
(8) 1,4-Dihydroxy-2-naphthoate + all-trans-Polyprenyl diphosphate => Demethylmenaquinol. all-trans-Polyprenyl diphosphate + 1,4-Dihydroxy-2-naphthoate <=> Demethylmenaquinol + Diphosphate + CO2 (R10757, EC 2.5.1.74). Catalysed by 1,4-dihydroxy-2-naphthoate polyprenyltransferase: RE97_20650.
(9) Demethylmenaquinol => Menaquinol. Demethylmenaquinol + S-Adenosyl-L-methionine <=> Menaquinol + S-Adenosyl-L-homocysteine (R09736, EC 2.1.1.163). Catalysed by demethylmenaquinone methyltransferase / 2-methoxy-6-polyprenyl-1,4-benzoquinol methylase: RE97_20775.
